Reactions with no subsystem in an organism or community that the file does not name (part 1 of 3)
Subsystem of Model Exported from COBRA Toolbox (duartetorreserick/Genome-scale_metabolic_reconstruction), a genome-scale metabolic model of an organism or community that the file does not name. It holds 318 reactions and 411 genes.

1. RXN-17121, EC 2.1.1.319
   a [protein]-L-arginine + 2 S-adenosyl-L-methionine => a [protein]-Nomega,Nomega-dimethyl-L-arginine + 2 S-adenosyl-L-homocysteine + 2 H+  (cytosol)
   Genes: G_PHVUL.002G105300 [PHVUL.002G105300] or G_PHVUL.004G172200 [PHVUL.004G172200] or G_PHVUL.005G024700 [PHVUL.005G024700] or G_PHVUL.009G198900 [PHVUL.009G198900] or G_PHVUL.009G099900 [PHVUL.009G099900] or G_PHVUL.009G248200 [PHVUL.009G248200] or G_PHVUL.003G001000 [PHVUL.003G001000] or G_PHVUL.003G105500 [PHVUL.003G105500]

2. RXN-16889, EC 2.1.1.321
   a [protein]-L-arginine + S-adenosyl-L-methionine <=> S-adenosyl-L-homocysteine + H+ + a [protein]-Nomega-methyl-L-arginine  (cytosol)
   Genes: G_PHVUL.011G027550 [PHVUL.011G027550] or G_PHVUL.006G006200 [PHVUL.006G006200] or G_PHVUL.003G105500 [PHVUL.003G105500] or G_PHVUL.003G001000 [PHVUL.003G001000] or G_PHVUL.009G248200 [PHVUL.009G248200] or G_PHVUL.009G099900 [PHVUL.009G099900] or G_PHVUL.009G198900 [PHVUL.009G198900] or G_PHVUL.005G024700 [PHVUL.005G024700] or G_PHVUL.004G172200 [PHVUL.004G172200] or G_PHVUL.002G105300 [PHVUL.002G105300]

3. RXN-16892
   S-adenosyl-L-methionine + a [protein]-Nomega-methyl-L-arginine <=> S-adenosyl-L-homocysteine + H+ + a [protein]-Nomega,N'omega-dimethyl-L-arginine  (cytosol)
   Genes: G_PHVUL.009G099900 [PHVUL.009G099900] or G_PHVUL.011G027550 [PHVUL.011G027550] or G_PHVUL.006G006200 [PHVUL.006G006200]

4. RXN-16891
   S-adenosyl-L-methionine + a [protein]-Nomega-methyl-L-arginine <=> a [protein]-Nomega,Nomega-dimethyl-L-arginine + S-adenosyl-L-homocysteine + H+  (cytosol)
   Genes: G_PHVUL.003G105500 [PHVUL.003G105500] or G_PHVUL.003G001000 [PHVUL.003G001000] or G_PHVUL.009G248200 [PHVUL.009G248200] or G_PHVUL.009G099900 [PHVUL.009G099900] or G_PHVUL.009G198900 [PHVUL.009G198900] or G_PHVUL.005G024700 [PHVUL.005G024700] or G_PHVUL.004G172200 [PHVUL.004G172200] or G_PHVUL.002G105300 [PHVUL.002G105300]

5. L-galactonolactone dehydrogenase (RXN-13183), EC 1.3.2.3
   L-galactono-1,4-lactone + 4 an oxidized c-type cytochrome <=> 4 H+ + 4 a reduced c-type cytochrome + L-dehydro-ascorbate  (cytosol)
   Genes: G_PHVUL.007G247900 [PHVUL.007G247900]

6. RXN-13183-CPD-330/Cytochromes-C554-Ox//L-DEHYDRO-ASCORBATE/Cytochromes-C554-Red/PROTON.77.
   L-galactono-1,4-lactone + 4 an oxidized cytochrome c554 <=> 4 H+ + L-dehydro-ascorbate + 4 a reduced cytochrome c554  (cytosol)
   Genes: G_PHVUL.007G247900 [PHVUL.007G247900]

7. D-LACTATE-DEHYDROGENASE-CYTOCHROME-RXN-D-LACTATE/Cytochromes-C554-Ox//PYRUVATE/Cytochromes-C554-Red/PROTON.68.
   2 an oxidized cytochrome c554 + (R)-lactate <=> 2 H+ + pyruvate + 2 a reduced cytochrome c554  (cytosol)
   Genes: G_PHVUL.001G199000 [PHVUL.001G199000]

8. D-LACTATE-DEHYDROGENASE-CYTOCHROME-RXN-D-LACTATE/Oxidized-CycA1-cytochromes//PYRUVATE/Reduced-CycA1-cytochromes/PROTON.80.
   (R)-lactate + 2 an oxidized CycA1 cytochrome <=> 2 H+ + pyruvate + 2 a reduced CycA1 cytochrome  (cytosol)
   Genes: G_PHVUL.001G199000 [PHVUL.001G199000]

9. ORNITHINE--OXO-ACID-AMINOTRANSFERASE-RXN-L-ORNITHINE/PYRUVATE//L-ALPHA-ALANINE/L-GLUTAMATE_GAMMA-SEMIALDEHYDE.69.
   pyruvate + L-ornithine <=> L-glutamate-5-semialdehyde + L-alanine  (cytosol)
   Genes: G_PHVUL.002G180400 [PHVUL.002G180400]

10. ORNITHINE--OXO-ACID-AMINOTRANSFERASE-RXN-L-ORNITHINE/2-KETO-6-AMINO-CAPROATE//LYS/L-GLUTAMATE_GAMMA-SEMIALDEHYDE.72.
   L-ornithine + 6-amino-2-oxohexanoate <=> L-glutamate-5-semialdehyde + L-lysine  (cytosol)
   Genes: G_PHVUL.002G180400 [PHVUL.002G180400]

11. ORNITHINE--OXO-ACID-AMINOTRANSFERASE-RXN-L-ORNITHINE/CPD-479//MET/L-GLUTAMATE_GAMMA-SEMIALDEHYDE.56.
   L-ornithine + 4-(methylsulfanyl)-2-oxobutanoate <=> L-glutamate-5-semialdehyde + L-methionine  (cytosol)
   Genes: G_PHVUL.002G180400 [PHVUL.002G180400]

12. ORNITHINE--OXO-ACID-AMINOTRANSFERASE-RXN-L-ORNITHINE/PHENYL-PYRUVATE//PHE/L-GLUTAMATE_GAMMA-SEMIALDEHYDE.64.
   L-ornithine + 3-phenyl-2-oxopropanoate <=> L-glutamate-5-semialdehyde + L-phenylalanine  (cytosol)
   Genes: G_PHVUL.002G180400 [PHVUL.002G180400]

13. ORNITHINE--OXO-ACID-AMINOTRANSFERASE-RXN-L-ORNITHINE/2-KETOGLUTARATE//GLT/L-GLUTAMATE_GAMMA-SEMIALDEHYDE.64.
   2-oxoglutarate + L-ornithine <=> L-glutamate + L-glutamate-5-semialdehyde  (cytosol)
   Genes: G_PHVUL.002G180400 [PHVUL.002G180400]

14. RXN-12878
   H2O + L-glutamate + 2 an oxidized ferredoxin [iron-sulfur] cluster <=> 2 H+ + ammonium + 2-oxoglutarate + 2 a reduced ferredoxin [iron-sulfur] cluster  (cytosol)
   Genes: G_PHVUL.001G123900 [PHVUL.001G123900]

15. RXN-16837, EC 1.6.1.4
   H+ + NADH + 2 NADP+ + 2 a reduced ferredoxin [iron-sulfur] cluster <=> NAD+ + 2 NADPH + 2 an oxidized ferredoxin [iron-sulfur] cluster  (cytosol)
   Genes: G_PHVUL.003G072700 [PHVUL.003G072700]

16. RXN-9944, EC 1.8.7.2
   2 H+ + 2 a reduced ferredoxin [iron-sulfur] cluster + an oxidized thioredoxin => 2 an oxidized ferredoxin [iron-sulfur] cluster + a reduced thioredoxin  (cytosol)
   Genes: G_PHVUL.004G020500 [PHVUL.004G020500] or G_PHVUL.004G000400 [PHVUL.004G000400]

17. 1.8.4.14-RXN (_1.8.4.14-RXN)
   H2O + L-methionine + an oxidized thioredoxin <=> L-methionine-(R)-S-oxide + a reduced thioredoxin  (cytosol)
   Genes: G_PHVUL.011G173000 [PHVUL.011G173000]

18. zeaxanthin epoxidase (RXN-13193), EC 1.14.15.21
   4 H+ + 2 oxygen + 4 a reduced ferredoxin [iron-sulfur] cluster + zeaxanthin => 2 H2O + violaxanthin + 4 an oxidized ferredoxin [iron-sulfur] cluster  (cytosol)
   Genes: G_PHVUL.002G018700 [PHVUL.002G018700] or G_PHVUL.L004437 [PHVUL.L004437] or G_PHVUL.011G214600 [PHVUL.011G214600] or G_PHVUL.003G243800 [PHVUL.003G243800]

19. violaxanthin de-epoxidase (RXN-13185), EC 1.23.5.1
   2 H+ + violaxanthin + 2 L-ascorbate <=> 2 H2O + 2 L-dehydro-ascorbate + zeaxanthin  (cytosol)
   Genes: G_PHVUL.002G265800 [PHVUL.002G265800] or G_PHVUL.006G108200 [PHVUL.006G108200]

20. RXN-13183-CPD-330/Oxidized-cytochromes-C4//L-DEHYDRO-ASCORBATE/Reduced-cytochromes-C4/PROTON.83.
   L-galactono-1,4-lactone + 4 an oxidized cytochrome c4 <=> 4 H+ + L-dehydro-ascorbate + 4 a reduced cytochrome c4  (cytosol)
   Genes: G_PHVUL.007G247900 [PHVUL.007G247900]

21. RXN-13183-CPD-330/Oxidized-CycA1-cytochromes//L-DEHYDRO-ASCORBATE/Reduced-CycA1-cytochromes/PROTON.89.
   L-galactono-1,4-lactone + 4 an oxidized CycA1 cytochrome <=> 4 H+ + L-dehydro-ascorbate + 4 a reduced CycA1 cytochrome  (cytosol)
   Genes: G_PHVUL.007G247900 [PHVUL.007G247900]

22. D-LACTATE-DEHYDROGENASE-CYTOCHROME-RXN-D-LACTATE/Oxidized-cytochromes-C4//PYRUVATE/Reduced-cytochromes-C4/PROTON.74.
   (R)-lactate + 2 an oxidized cytochrome c4 <=> 2 H+ + pyruvate + 2 a reduced cytochrome c4  (cytosol)
   Genes: G_PHVUL.001G199000 [PHVUL.001G199000]

23. _1.18.1.2-RXN
   H+ + NADP+ + 2 a reduced ferredoxin [iron-sulfur] cluster => NADPH + 2 an oxidized ferredoxin [iron-sulfur] cluster  (cytosol)

24. 2OXOGLUTDECARB-RXN (_2OXOGLUTDECARB-RXN), EC 1.2.4.2
   H+ + 2-oxoglutarate + a [2-oxoglutarate dehydrogenase E2 protein] N6-lipoyl-L-lysine => CO2 + a [2-oxoglutarate dehydrogenase E2 protein] N6-S-succinyldihydrolipoyl-L-lysine  (cytosol)
   Genes: G_PHVUL.008G014400 [PHVUL.008G014400] or G_PHVUL.007G011400 [PHVUL.007G011400]

25. Biomass
   1420.46 H2O + 2.69447 ATP + 55.6881 beta-D-fructofuranose + 80.2328 sucrose + 85.753 L-glutamate + 1400 N-methylethanolamine phosphate + 44.967 beta-D-glucopyranose + 2.69447 GTP + 56.8168 GDP-beta-L-galactose + 9.24734 citrate + 22.7417 palmitate + 10.904 stearate + 1059.91 L-asparagine + 9.24497 L-valine + 3.27096 L-aspartate + 12.8692 glycine + 16.4207 (S)-malate + 2.69447 L-glutamine + 7.69693 L-phenylalanine + 2.67899 L-isoleucine + 19.0645 oleate + 10.4071 succinate + 21.0336 myo-inositol + 2.88841 L-proline + 5.73563 5-oxo-L-proline + 9.28434 L-serine + 4.5836 L-threonine + 66.5721 linoleate => 774.167 H+ + 32.4465 diphosphate + 56.8168 GDP  (cytosol)

26. ORNITHINE--OXO-ACID-AMINOTRANSFERASE-RXN-L-ORNITHINE/2-KETO-ISOVALERATE//VAL/L-GLUTAMATE_GAMMA-SEMIALDEHYDE.67.
   L-ornithine + 3-methyl-2-oxobutanoate <=> L-glutamate-5-semialdehyde + L-valine  (cytosol)
   Genes: G_PHVUL.002G180400 [PHVUL.002G180400]

27. ORNITHINE--OXO-ACID-AMINOTRANSFERASE-RXN-L-ORNITHINE/2-KETO-GLUTARAMATE//GLN/L-GLUTAMATE_GAMMA-SEMIALDEHYDE.67.
   L-ornithine + 2-oxoglutaramate <=> L-glutamate-5-semialdehyde + L-glutamine  (cytosol)
   Genes: G_PHVUL.002G180400 [PHVUL.002G180400]

28. ORNITHINE--OXO-ACID-AMINOTRANSFERASE-RXN-L-ORNITHINE/P-HYDROXY-PHENYLPYRUVATE//TYR/L-GLUTAMATE_GAMMA-SEMIALDEHYDE.73.
   L-ornithine + 3-(4-hydroxyphenyl)pyruvate <=> L-tyrosine + L-glutamate-5-semialdehyde  (cytosol)
   Genes: G_PHVUL.002G180400 [PHVUL.002G180400]

29. ORNITHINE--OXO-ACID-AMINOTRANSFERASE-RXN-L-ORNITHINE/GLYOX//GLY/L-GLUTAMATE_GAMMA-SEMIALDEHYDE.54.
   L-ornithine + glyoxylate <=> L-glutamate-5-semialdehyde + glycine  (cytosol)
   Genes: G_PHVUL.002G180400 [PHVUL.002G180400]

30. 4-aminobutanoate:glyoxylate aminotransferase (RXN-13328), EC 2.6.1.96
   4-aminobutanoate + glyoxylate <=> succinate semialdehyde + glycine  (cytosol)
   Genes: G_PHVUL.011G024300 [PHVUL.011G024300]

31. RXN0-7188
   L-methionine + hydrogen peroxide => H2O + L-methionine-(R)-S-oxide  (cytosol)

32. ATP:1D-myo-inositol-1,4,5-trisphosphate 3,6-phosphotransferase (RXN-13197), EC 2.7.1.151
   2 ATP + D-myo-inositol (1,4,5)-trisphosphate <=> 2 H+ + 2 ADP + D-myo-inositol 1,3,4,5,6-pentakisphosphate  (cytosol)
   Genes: G_PHVUL.011G214900 [PHVUL.011G214900]

33. RXN-14014-DELTA1-PIPERIDEINE-2-6-DICARBOXYLATE/NAD/WATER//CPD-14443/NADH/PROTON.70.
   H+ + NADH + (2S,4S)-4-hydroxy-2,3,4,5-tetrahydrodipicolinate => H2O + NAD+ + (S)-2,3,4,5-tetrahydrodipicolinate  (cytosol)
   Genes: G_PHVUL.010G108900 [PHVUL.010G108900] or G_PHVUL.007G066600 [PHVUL.007G066600] or G_PHVUL.001G003100 [PHVUL.001G003100]

34. GLUCOSE-1-PHOSPHAT-RXN-GLC-1-P/WATER//ALPHA-GLUCOSE/Pi.32.
   H2O + alpha-D-glucopyranose 1-phosphate => phosphate + alpha-D-glucopyranose  (cytosol)
   Genes: G_PHVUL.002G004200 [PHVUL.002G004200] or G_PHVUL.002G004300 [PHVUL.002G004300] or G_PHVUL.001G078300 [PHVUL.001G078300] or G_PHVUL.009G221900 [PHVUL.009G221900] or G_PHVUL.009G169900 [PHVUL.009G169900] or G_PHVUL.003G126200 [PHVUL.003G126200]

35. RXN-13470-CPD-14461/WATER//CPD-8097/ALPHA-GLUCOSE.40.
   H2O + esculin <=> alpha-D-glucopyranose + esculetin  (cytosol)

36. GLUCOKIN-RXN-ALPHA-GLUCOSE/ATP//GLC-6-P/ADP/PROTON.38.
   ATP + alpha-D-glucopyranose => H+ + ADP + beta-D-glucose 6-phosphate  (cytosol)
   Genes: G_PHVUL.003G231300 [PHVUL.003G231300] or G_PHVUL.011G023700 [PHVUL.011G023700] or G_PHVUL.001G007000 [PHVUL.001G007000] or G_PHVUL.002G034000 [PHVUL.002G034000]

37. RXN66-526-GLC-6-P/WATER//ALPHA-GLUCOSE/Pi.32.
   H2O + beta-D-glucose 6-phosphate => phosphate + alpha-D-glucopyranose  (cytosol)
   Genes: G_PHVUL.002G004200 [PHVUL.002G004200] or G_PHVUL.002G004300 [PHVUL.002G004300] or G_PHVUL.001G078300 [PHVUL.001G078300] or G_PHVUL.009G221900 [PHVUL.009G221900] or G_PHVUL.009G169900 [PHVUL.009G169900] or G_PHVUL.003G126200 [PHVUL.003G126200]

38. GLUCOKIN-RXN-ALPHA-GLUCOSE/ATP//ALPHA-GLC-6-P/ADP/PROTON.44.
   ATP + alpha-D-glucopyranose => H+ + ADP + alpha-D-glucose 6-phosphate  (cytosol)
   Genes: G_PHVUL.003G231300 [PHVUL.003G231300] or G_PHVUL.011G023700 [PHVUL.011G023700] or G_PHVUL.001G007000 [PHVUL.001G007000] or G_PHVUL.002G034000 [PHVUL.002G034000]

39. RXN66-526-ALPHA-GLC-6-P/WATER//ALPHA-GLUCOSE/Pi.38.
   H2O + alpha-D-glucose 6-phosphate => phosphate + alpha-D-glucopyranose  (cytosol)
   Genes: G_PHVUL.002G004200 [PHVUL.002G004200] or G_PHVUL.002G004300 [PHVUL.002G004300] or G_PHVUL.001G078300 [PHVUL.001G078300] or G_PHVUL.009G221900 [PHVUL.009G221900] or G_PHVUL.009G169900 [PHVUL.009G169900] or G_PHVUL.003G126200 [PHVUL.003G126200]

40. RXN-9603-NDP-alpha-D-glucoses/ALPHA-GLUCOSE//TREHALOSE/Nucleoside-Diphosphates/PROTON.77.
   alpha-D-glucopyranose + an NDP-alpha-D-glucose <=> H+ + a nucleoside diphosphate + alpha,alpha-trehalose  (cytosol)
   Genes: G_PHVUL.009G060600 [PHVUL.009G060600]

41. RXN-6222-NDP-glucoses/BETA-D-FRUCTOSE//Nucleoside-Diphosphates/SUCROSE/PROTON.69.
   beta-D-fructofuranose + a nucleoside diphosphate-glucose <=> H+ + a nucleoside diphosphate + sucrose  (cytosol)
   Genes: G_PHVUL.003G127500 [PHVUL.003G127500] or G_PHVUL.009G223800 [PHVUL.009G223800] or G_PHVUL.009G250800 [PHVUL.009G250800] or G_PHVUL.008G241300 [PHVUL.008G241300] or G_PHVUL.004G142800 [PHVUL.004G142800] or G_PHVUL.001G209600 [PHVUL.001G209600] or G_PHVUL.006G087300 [PHVUL.006G087300]

42. RXN-9603-NDP-alpha-D-glucoses/GLC//TREHALOSE/Nucleoside-Diphosphates/PROTON.67.
   beta-D-glucopyranose + an NDP-alpha-D-glucose <=> H+ + a nucleoside diphosphate + alpha,alpha-trehalose  (cytosol)
   Genes: G_PHVUL.009G060600 [PHVUL.009G060600]

43. RXN-6222-NDP-glucoses/CPD-10723//Nucleoside-Diphosphates/SUCROSE/PROTON.63.
   a nucleoside diphosphate-glucose + alpha-D-fructofuranose <=> H+ + a nucleoside diphosphate + sucrose  (cytosol)
   Genes: G_PHVUL.003G127500 [PHVUL.003G127500] or G_PHVUL.009G223800 [PHVUL.009G223800] or G_PHVUL.009G250800 [PHVUL.009G250800] or G_PHVUL.008G241300 [PHVUL.008G241300] or G_PHVUL.004G142800 [PHVUL.004G142800] or G_PHVUL.001G209600 [PHVUL.001G209600] or G_PHVUL.006G087300 [PHVUL.006G087300]

44. RXN-6222-ADP-D-GLUCOSE/CPD-10723//DGDP/SUCROSE/PROTON.45.
   ADP-alpha-D-glucose + alpha-D-fructofuranose <=> H+ + sucrose + dGDP  (cytosol)
   Genes: G_PHVUL.003G127500 [PHVUL.003G127500] or G_PHVUL.009G223800 [PHVUL.009G223800] or G_PHVUL.009G250800 [PHVUL.009G250800] or G_PHVUL.008G241300 [PHVUL.008G241300] or G_PHVUL.004G142800 [PHVUL.004G142800] or G_PHVUL.001G209600 [PHVUL.001G209600] or G_PHVUL.006G087300 [PHVUL.006G087300]

45. RXN-6222-ADP-D-GLUCOSE/Fructofuranose//DGDP/SUCROSE/PROTON.50.
   ADP-alpha-D-glucose + D-fructofuranose <=> H+ + sucrose + dGDP  (cytosol)
   Genes: G_PHVUL.003G127500 [PHVUL.003G127500] or G_PHVUL.009G223800 [PHVUL.009G223800] or G_PHVUL.009G250800 [PHVUL.009G250800] or G_PHVUL.008G241300 [PHVUL.008G241300] or G_PHVUL.004G142800 [PHVUL.004G142800] or G_PHVUL.001G209600 [PHVUL.001G209600] or G_PHVUL.006G087300 [PHVUL.006G087300]

46. RXN-9603-ADP-D-GLUCOSE/Glucopyranose//TREHALOSE/DGDP/PROTON.51.
   D-glucopyranose + ADP-alpha-D-glucose <=> H+ + alpha,alpha-trehalose + dGDP  (cytosol)
   Genes: G_PHVUL.009G060600 [PHVUL.009G060600]

47. RXN-9603-ADP-D-GLUCOSE/GLC//TREHALOSE/DGDP/PROTON.41.
   beta-D-glucopyranose + ADP-alpha-D-glucose <=> H+ + alpha,alpha-trehalose + dGDP  (cytosol)
   Genes: G_PHVUL.009G060600 [PHVUL.009G060600]

48. RXN-6222-ADP-D-GLUCOSE/BETA-D-FRUCTOSE//DGDP/SUCROSE/PROTON.51.
   beta-D-fructofuranose + ADP-alpha-D-glucose <=> H+ + sucrose + dGDP  (cytosol)
   Genes: G_PHVUL.003G127500 [PHVUL.003G127500] or G_PHVUL.009G223800 [PHVUL.009G223800] or G_PHVUL.009G250800 [PHVUL.009G250800] or G_PHVUL.008G241300 [PHVUL.008G241300] or G_PHVUL.004G142800 [PHVUL.004G142800] or G_PHVUL.001G209600 [PHVUL.001G209600] or G_PHVUL.006G087300 [PHVUL.006G087300]

49. RXN-9603-ADP-D-GLUCOSE/ALPHA-GLUCOSE//TREHALOSE/DGDP/PROTON.51.
   alpha-D-glucopyranose + ADP-alpha-D-glucose <=> H+ + alpha,alpha-trehalose + dGDP  (cytosol)
   Genes: G_PHVUL.009G060600 [PHVUL.009G060600]

50. RXN-9613-CPD-12575/GLC//TREHALOSE/UDP/PROTON.36.
   UDP-alpha-D-glucose + beta-D-glucopyranose <=> H+ + UDP + alpha,alpha-trehalose  (cytosol)
   Genes: G_PHVUL.010G151400 [PHVUL.010G151400]

51. RXN-9613-CPD-12575/ALPHA-GLUCOSE//TREHALOSE/UDP/PROTON.46.
   UDP-alpha-D-glucose + alpha-D-glucopyranose <=> H+ + UDP + alpha,alpha-trehalose  (cytosol)
   Genes: G_PHVUL.010G151400 [PHVUL.010G151400]

52. 3.2.1.48-RXN-SUCROSE/WATER//BETA-D-FRUCTOSE/GLC.35. (_3.2.1.48-RXN-SUCROSE/WATER//BETA-D-FRUCTOSE/GLC.35.)
   H2O + sucrose => beta-D-fructofuranose + beta-D-glucopyranose  (cytosol)
   Genes: G_PHVUL.007G091300 [PHVUL.007G091300] or G_PHVUL.007G203100 [PHVUL.007G203100] or G_PHVUL.001G224200 [PHVUL.001G224200] or G_PHVUL.002G266600 [PHVUL.002G266600]

53. GLUCOKIN-RXN-GLC/ATP//ALPHA-GLC-6-P/ADP/PROTON.34.
   ATP + beta-D-glucopyranose => H+ + ADP + alpha-D-glucose 6-phosphate  (cytosol)
   Genes: G_PHVUL.003G231300 [PHVUL.003G231300] or G_PHVUL.011G023700 [PHVUL.011G023700] or G_PHVUL.001G007000 [PHVUL.001G007000] or G_PHVUL.002G034000 [PHVUL.002G034000]

54. RXN-16998-ALPHA-GLUCOSE-16-BISPHOSPHATE/Phosphoglucomutase//ALPHA-GLC-6-P/Phosphorylated-phosphoglucomutase.98.
   alpha-glucose 1,6-bisphosphate + a phosphoglucomutase <=> alpha-D-glucose 6-phosphate + a phosphorylated phosphoglucomutase  (cytosol)
   Genes: G_PHVUL.007G064900 [PHVUL.007G064900] or G_PHVUL.007G094900 [PHVUL.007G094900] or G_PHVUL.002G318400 [PHVUL.002G318400] or G_PHVUL.002G096000 [PHVUL.002G096000]

55. PHOSPHOGLUCMUT-RXN-GLC-1-P//ALPHA-GLC-6-P.23.
   alpha-D-glucopyranose 1-phosphate <=> alpha-D-glucose 6-phosphate  (cytosol)
   Genes: G_PHVUL.002G096000 [PHVUL.002G096000] or G_PHVUL.002G318400 [PHVUL.002G318400] or G_PHVUL.007G094900 [PHVUL.007G094900] or G_PHVUL.007G064900 [PHVUL.007G064900]

56. MYO-INOSITOL-1-PHOSPHATE-SYNTHASE-RXN-ALPHA-GLC-6-P//1-L-MYO-INOSITOL-1-P.36.
   alpha-D-glucose 6-phosphate => 1D-myo-inositol 3-monophosphate  (cytosol)
   Genes: G_PHVUL.001G251000 [PHVUL.001G251000] or G_PHVUL.002G261700 [PHVUL.002G261700]

57. TREHALOSE6PSYN-RXN-CPD-12575/ALPHA-GLC-6-P//TREHALOSE-6P/UDP/PROTON.49.
   UDP-alpha-D-glucose + alpha-D-glucose 6-phosphate <=> H+ + UDP + alpha,alpha-trehalose 6-phosphate  (cytosol)
   Genes: G_PHVUL.003G016300 [PHVUL.003G016300] or G_PHVUL.003G150400 [PHVUL.003G150400] or G_PHVUL.003G053000 [PHVUL.003G053000] or G_PHVUL.003G198800 [PHVUL.003G198800] or G_PHVUL.009G180300 [PHVUL.009G180300] or G_PHVUL.005G076500 [PHVUL.005G076500] or G_PHVUL.011G170300 [PHVUL.011G170300] or G_PHVUL.011G127700 [PHVUL.011G127700] or G_PHVUL.007G031800 [PHVUL.007G031800] or G_PHVUL.002G072400 [PHVUL.002G072400] or G_PHVUL.002G243600 [PHVUL.002G243600] or G_PHVUL.002G102300 [PHVUL.002G102300]

58. TREHALOSE6PSYN-RXN-CPD-12575/GLC-6-P//TREHALOSE-6P/UDP/PROTON.43.
   UDP-alpha-D-glucose + beta-D-glucose 6-phosphate <=> H+ + UDP + alpha,alpha-trehalose 6-phosphate  (cytosol)
   Genes: G_PHVUL.003G016300 [PHVUL.003G016300] or G_PHVUL.003G150400 [PHVUL.003G150400] or G_PHVUL.003G053000 [PHVUL.003G053000] or G_PHVUL.003G198800 [PHVUL.003G198800] or G_PHVUL.009G180300 [PHVUL.009G180300] or G_PHVUL.005G076500 [PHVUL.005G076500] or G_PHVUL.011G170300 [PHVUL.011G170300] or G_PHVUL.011G127700 [PHVUL.011G127700] or G_PHVUL.007G031800 [PHVUL.007G031800] or G_PHVUL.002G072400 [PHVUL.002G072400] or G_PHVUL.002G243600 [PHVUL.002G243600] or G_PHVUL.002G102300 [PHVUL.002G102300]

59. RXN66-526-ALPHA-GLC-6-P/WATER//GLC/Pi.28.
   H2O + alpha-D-glucose 6-phosphate => phosphate + beta-D-glucopyranose  (cytosol)
   Genes: G_PHVUL.002G004200 [PHVUL.002G004200] or G_PHVUL.002G004300 [PHVUL.002G004300] or G_PHVUL.001G078300 [PHVUL.001G078300] or G_PHVUL.009G221900 [PHVUL.009G221900] or G_PHVUL.009G169900 [PHVUL.009G169900] or G_PHVUL.003G126200 [PHVUL.003G126200]

60. 1.1.99.28-RXN-CPD-15382/GLC//GLC-D-LACTONE/SORBITOL.38. (_1.1.99.28-RXN-CPD-15382/GLC//GLC-D-LACTONE/SORBITOL.38.)
   beta-D-glucopyranose + keto-D-fructose <=> D-glucono-1,5-lactone + D-sorbitol  (cytosol)
   Genes: G_PHVUL.005G150400 [PHVUL.005G150400]

61. 1.1.99.28-RXN-CPD-15382/ALPHA-GLUCOSE//GLC-D-LACTONE/SORBITOL.48. (_1.1.99.28-RXN-CPD-15382/ALPHA-GLUCOSE//GLC-D-LACTONE/SORBITOL.48.)
   alpha-D-glucopyranose + keto-D-fructose <=> D-glucono-1,5-lactone + D-sorbitol  (cytosol)
   Genes: G_PHVUL.005G150400 [PHVUL.005G150400]

62. AMYLOMALT-RXN-MALTOTETRAOSE/GLC//MALTOTRIOSE/CPD-15717.41.
   beta-D-glucopyranose + maltotetraose <=> beta-maltose + maltotriose  (cytosol)
   Genes: G_PHVUL.009G139500 [PHVUL.009G139500] or G_PHVUL.001G117700 [PHVUL.001G117700]

63. AMYLOMALT-RXN-MALTOTETRAOSE/Glucopyranose//MALTOTRIOSE/CPD-15717.51.
   D-glucopyranose + maltotetraose <=> beta-maltose + maltotriose  (cytosol)
   Genes: G_PHVUL.009G139500 [PHVUL.009G139500] or G_PHVUL.001G117700 [PHVUL.001G117700]

64. AMYLOMALT-RXN-MALTOTETRAOSE/ALPHA-GLUCOSE//MALTOTRIOSE/CPD-15717.51.
   alpha-D-glucopyranose + maltotetraose <=> beta-maltose + maltotriose  (cytosol)
   Genes: G_PHVUL.009G139500 [PHVUL.009G139500] or G_PHVUL.001G117700 [PHVUL.001G117700]

65. AMYLOMALT-RXN-MALTOTETRAOSE/GLC//MALTOTRIOSE/MALTOSE.39.
   beta-D-glucopyranose + maltotetraose <=> maltotriose + maltose  (cytosol)
   Genes: G_PHVUL.009G139500 [PHVUL.009G139500] or G_PHVUL.001G117700 [PHVUL.001G117700]

66. AMYLOMALT-RXN-MALTOTETRAOSE/ALPHA-GLUCOSE//MALTOTRIOSE/MALTOSE.49.
   alpha-D-glucopyranose + maltotetraose <=> maltotriose + maltose  (cytosol)
   Genes: G_PHVUL.009G139500 [PHVUL.009G139500] or G_PHVUL.001G117700 [PHVUL.001G117700]

67. GLUCOKIN-RXN-GLC/ATP//D-glucopyranose-6-phosphate/ADP/PROTON.48.
   ATP + beta-D-glucopyranose => H+ + ADP + D-glucopyranose 6-phosphate  (cytosol)
   Genes: G_PHVUL.003G231300 [PHVUL.003G231300] or G_PHVUL.011G023700 [PHVUL.011G023700] or G_PHVUL.001G007000 [PHVUL.001G007000] or G_PHVUL.002G034000 [PHVUL.002G034000]

68. RXN66-526-D-glucopyranose-6-phosphate/WATER//ALPHA-GLUCOSE/Pi.52.
   H2O + D-glucopyranose 6-phosphate => phosphate + alpha-D-glucopyranose  (cytosol)
   Genes: G_PHVUL.002G004200 [PHVUL.002G004200] or G_PHVUL.002G004300 [PHVUL.002G004300] or G_PHVUL.001G078300 [PHVUL.001G078300] or G_PHVUL.009G221900 [PHVUL.009G221900] or G_PHVUL.009G169900 [PHVUL.009G169900] or G_PHVUL.003G126200 [PHVUL.003G126200]

69. GLUCOKIN-RXN-ALPHA-GLUCOSE/ATP//D-glucopyranose-6-phosphate/ADP/PROTON.58.
   ATP + alpha-D-glucopyranose => H+ + ADP + D-glucopyranose 6-phosphate  (cytosol)
   Genes: G_PHVUL.003G231300 [PHVUL.003G231300] or G_PHVUL.011G023700 [PHVUL.011G023700] or G_PHVUL.001G007000 [PHVUL.001G007000] or G_PHVUL.002G034000 [PHVUL.002G034000]

70. RXN66-526-D-glucopyranose-6-phosphate/WATER//GLC/Pi.42.
   H2O + D-glucopyranose 6-phosphate => phosphate + beta-D-glucopyranose  (cytosol)
   Genes: G_PHVUL.002G004200 [PHVUL.002G004200] or G_PHVUL.002G004300 [PHVUL.002G004300] or G_PHVUL.001G078300 [PHVUL.001G078300] or G_PHVUL.009G221900 [PHVUL.009G221900] or G_PHVUL.009G169900 [PHVUL.009G169900] or G_PHVUL.003G126200 [PHVUL.003G126200]

71. GLUCOKIN-RXN-GLC/ATP//GLC-6-P/ADP/PROTON.28.
   ATP + beta-D-glucopyranose => H+ + ADP + beta-D-glucose 6-phosphate  (cytosol)
   Genes: G_PHVUL.003G231300 [PHVUL.003G231300] or G_PHVUL.011G023700 [PHVUL.011G023700] or G_PHVUL.001G007000 [PHVUL.001G007000] or G_PHVUL.002G034000 [PHVUL.002G034000]

72. RXN66-526-GLC-6-P/WATER//GLC/Pi.22.
   H2O + beta-D-glucose 6-phosphate => phosphate + beta-D-glucopyranose  (cytosol)
   Genes: G_PHVUL.002G004200 [PHVUL.002G004200] or G_PHVUL.002G004300 [PHVUL.002G004300] or G_PHVUL.001G078300 [PHVUL.001G078300] or G_PHVUL.009G221900 [PHVUL.009G221900] or G_PHVUL.009G169900 [PHVUL.009G169900] or G_PHVUL.003G126200 [PHVUL.003G126200]

73. RXN-13470-CPD-14461/WATER//CPD-8097/GLC.30.
   H2O + esculin <=> beta-D-glucopyranose + esculetin  (cytosol)

74. PGLUCISOM-RXN-GLC-6-P//FRUCTOSE-6P.21.
   beta-D-glucose 6-phosphate <=> beta-D-fructofuranose 6-phosphate  (cytosol)
   Genes: G_PHVUL.009G057500 [PHVUL.009G057500] or G_PHVUL.009G143550 [PHVUL.009G143550] or G_PHVUL.008G180200 [PHVUL.008G180200] or G_PHVUL.004G023500 [PHVUL.004G023500]

75. MANNPISOM-RXN-MANNOSE-6P//FRUCTOSE-6P.24.
   alpha-D-mannopyranose 6-phosphate <=> beta-D-fructofuranose 6-phosphate  (cytosol)
   Genes: G_PHVUL.008G006200 [PHVUL.008G006200]

76. SORB6PDEHYDROG-RXN-D-SORBITOL-6-P/NAD//FRUCTOSE-6P/NADH/PROTON.44.
   NAD+ + D-sorbitol 6-phosphate <=> H+ + NADH + beta-D-fructofuranose 6-phosphate  (cytosol)
   Genes: G_PHVUL.004G122700 [PHVUL.004G122700]

77. 2.7.1.90-RXN (_2.7.1.90-RXN)
   diphosphate + beta-D-fructofuranose 6-phosphate => H+ + phosphate + beta-D-fructose 1,6-bisphosphate  (cytosol)
   Genes: G_PHVUL.003G009600 [PHVUL.003G009600] or G_PHVUL.003G082000 [PHVUL.003G082000] or G_PHVUL.008G128600 [PHVUL.008G128600] or G_PHVUL.004G111200 [PHVUL.004G111200] or G_PHVUL.006G145300 [PHVUL.006G145300]

78. PGLUCISOM-RXN-ALPHA-GLC-6-P//FRUCTOSE-6P.27.
   alpha-D-glucose 6-phosphate <=> beta-D-fructofuranose 6-phosphate  (cytosol)
   Genes: G_PHVUL.009G057500 [PHVUL.009G057500] or G_PHVUL.009G143550 [PHVUL.009G143550] or G_PHVUL.008G180200 [PHVUL.008G180200] or G_PHVUL.004G023500 [PHVUL.004G023500]

79. MANNPISOM-RXN-CPD-15711//FRUCTOSE-6P.23.
   beta-D-mannopyranose 6-phosphate <=> beta-D-fructofuranose 6-phosphate  (cytosol)
   Genes: G_PHVUL.008G006200 [PHVUL.008G006200]

80. MYO-INOSITOL-1-PHOSPHATE-SYNTHASE-RXN-GLC-6-P//1-L-MYO-INOSITOL-1-P.30.
   beta-D-glucose 6-phosphate => 1D-myo-inositol 3-monophosphate  (cytosol)
   Genes: G_PHVUL.001G251000 [PHVUL.001G251000] or G_PHVUL.002G261700 [PHVUL.002G261700]

81. GLU6PDEHYDROG-RXN-GLC-6-P/NADP//D-6-P-GLUCONO-DELTA-LACTONE/NADPH/PROTON.55.
   NADP+ + beta-D-glucose 6-phosphate => H+ + NADPH + 6-phospho D-glucono-1,5-lactone  (cytosol)
   Genes: G_PHVUL.010G143200 [PHVUL.010G143200] or G_PHVUL.008G016900 [PHVUL.008G016900] or G_PHVUL.008G148700 [PHVUL.008G148700] or G_PHVUL.004G057000 [PHVUL.004G057000] or G_PHVUL.001G223300 [PHVUL.001G223300]

82. RXN66-526-GLC-6-P/WATER//Glucopyranose/Pi.32.
   H2O + beta-D-glucose 6-phosphate => phosphate + D-glucopyranose  (cytosol)
   Genes: G_PHVUL.002G004200 [PHVUL.002G004200] or G_PHVUL.002G004300 [PHVUL.002G004300] or G_PHVUL.001G078300 [PHVUL.001G078300] or G_PHVUL.009G221900 [PHVUL.009G221900] or G_PHVUL.009G169900 [PHVUL.009G169900] or G_PHVUL.003G126200 [PHVUL.003G126200]

83. GLUCOKIN-RXN-Glucopyranose/ATP//ALPHA-GLC-6-P/ADP/PROTON.44.
   ATP + D-glucopyranose => H+ + ADP + alpha-D-glucose 6-phosphate  (cytosol)
   Genes: G_PHVUL.003G231300 [PHVUL.003G231300] or G_PHVUL.011G023700 [PHVUL.011G023700] or G_PHVUL.001G007000 [PHVUL.001G007000] or G_PHVUL.002G034000 [PHVUL.002G034000]

84. RXN66-526-ALPHA-GLC-6-P/WATER//Glucopyranose/Pi.38.
   H2O + alpha-D-glucose 6-phosphate => phosphate + D-glucopyranose  (cytosol)
   Genes: G_PHVUL.002G004200 [PHVUL.002G004200] or G_PHVUL.002G004300 [PHVUL.002G004300] or G_PHVUL.001G078300 [PHVUL.001G078300] or G_PHVUL.009G221900 [PHVUL.009G221900] or G_PHVUL.009G169900 [PHVUL.009G169900] or G_PHVUL.003G126200 [PHVUL.003G126200]

85. GLUCOKIN-RXN-Glucopyranose/ATP//GLC-6-P/ADP/PROTON.38.
   ATP + D-glucopyranose => H+ + ADP + beta-D-glucose 6-phosphate  (cytosol)
   Genes: G_PHVUL.003G231300 [PHVUL.003G231300] or G_PHVUL.011G023700 [PHVUL.011G023700] or G_PHVUL.001G007000 [PHVUL.001G007000] or G_PHVUL.002G034000 [PHVUL.002G034000]

86. RXN-16998-ALPHA-GLUCOSE-16-BISPHOSPHATE/Phosphoglucomutase//GLC-6-P/Phosphorylated-phosphoglucomutase.92.
   alpha-glucose 1,6-bisphosphate + a phosphoglucomutase <=> beta-D-glucose 6-phosphate + a phosphorylated phosphoglucomutase  (cytosol)
   Genes: G_PHVUL.007G064900 [PHVUL.007G064900] or G_PHVUL.007G094900 [PHVUL.007G094900] or G_PHVUL.002G318400 [PHVUL.002G318400] or G_PHVUL.002G096000 [PHVUL.002G096000]

87. PHOSPHOGLUCMUT-RXN-GLC-1-P//GLC-6-P.17.
   alpha-D-glucopyranose 1-phosphate <=> beta-D-glucose 6-phosphate  (cytosol)
   Genes: G_PHVUL.002G096000 [PHVUL.002G096000] or G_PHVUL.002G318400 [PHVUL.002G318400] or G_PHVUL.007G094900 [PHVUL.007G094900] or G_PHVUL.007G064900 [PHVUL.007G064900]

88. RXN-16998
   alpha-glucose 1,6-bisphosphate + a phosphoglucomutase <=> D-glucopyranose 6-phosphate + a phosphorylated phosphoglucomutase  (cytosol)
   Genes: G_PHVUL.007G064900 [PHVUL.007G064900] or G_PHVUL.007G094900 [PHVUL.007G094900] or G_PHVUL.002G318400 [PHVUL.002G318400] or G_PHVUL.002G096000 [PHVUL.002G096000]

89. RXN-16997
   alpha-D-glucopyranose 1-phosphate + a phosphorylated phosphoglucomutase <=> alpha-glucose 1,6-bisphosphate + a phosphoglucomutase  (cytosol)
   Genes: G_PHVUL.007G064900 [PHVUL.007G064900] or G_PHVUL.007G094900 [PHVUL.007G094900] or G_PHVUL.002G318400 [PHVUL.002G318400] or G_PHVUL.002G096000 [PHVUL.002G096000]

90. GLU6PDEHYDROG-RXN-ALPHA-GLC-6-P/NADP//D-6-P-GLUCONO-DELTA-LACTONE/NADPH/PROTON.61.
   alpha-D-glucose 6-phosphate + NADP+ => H+ + NADPH + 6-phospho D-glucono-1,5-lactone  (cytosol)
   Genes: G_PHVUL.010G143200 [PHVUL.010G143200] or G_PHVUL.008G016900 [PHVUL.008G016900] or G_PHVUL.008G148700 [PHVUL.008G148700] or G_PHVUL.004G057000 [PHVUL.004G057000] or G_PHVUL.001G223300 [PHVUL.001G223300]

91. 3.2.1.48-RXN-SUCROSE/WATER//BETA-D-FRUCTOSE/ALPHA-GLUCOSE.45. (_3.2.1.48-RXN-SUCROSE/WATER//BETA-D-FRUCTOSE/ALPHA-GLUCOSE.45.)
   H2O + sucrose => beta-D-fructofuranose + alpha-D-glucopyranose  (cytosol)
   Genes: G_PHVUL.007G091300 [PHVUL.007G091300] or G_PHVUL.007G203100 [PHVUL.007G203100] or G_PHVUL.001G224200 [PHVUL.001G224200] or G_PHVUL.002G266600 [PHVUL.002G266600]

92. RXN-4705-CPD-4563/WATER//BIOCHANIN-A/GLC/PROTON.39.
   H2O + biochanin A-7-O-glucoside => H+ + beta-D-glucopyranose + biochanin-A  (cytosol)

93. GLUCOSE-1-PHOSPHAT-RXN-GLC-1-P/WATER//GLC/Pi.22.
   H2O + alpha-D-glucopyranose 1-phosphate => phosphate + beta-D-glucopyranose  (cytosol)
   Genes: G_PHVUL.002G004200 [PHVUL.002G004200] or G_PHVUL.002G004300 [PHVUL.002G004300] or G_PHVUL.001G078300 [PHVUL.001G078300] or G_PHVUL.009G221900 [PHVUL.009G221900] or G_PHVUL.009G169900 [PHVUL.009G169900] or G_PHVUL.003G126200 [PHVUL.003G126200]

94. 15-OXOPROSTAGLANDIN-13-REDUCTASE-RXN-ALPHA-HYDROXY-915-DIOXOPROSTANOATE/NAD//HYDROXY-915-DIOXOPROSTA-13-ENOATE/NADH/PROTON.86. (_15-OXOPROSTAGLANDIN-13-REDUCTASE-RXN-ALPHA-HYDROXY-915-DIOXOPROSTANOATE/NAD//HYDROXY-915-DIOXOPROSTA-13-ENOATE/NADH/PROTON.86.)
   NAD+ + (5Z)-(15S)-11-alpha-hydroxy-9,15-dioxoprostanoate <=> H+ + NADH + 15-dehydro-prostaglandin E2  (cytosol)
   Genes: G_PHVUL.003G295600 [PHVUL.003G295600]

95. 15-OXOPROSTAGLANDIN-13-REDUCTASE-RXN-ALPHA-HYDROXY-915-DIOXOPROSTANOATE/NADP//HYDROXY-915-DIOXOPROSTA-13-ENOATE/NADPH/PROTON.88. (_15-OXOPROSTAGLANDIN-13-REDUCTASE-RXN-ALPHA-HYDROXY-915-DIOXOPROSTANOATE/NADP//HYDROXY-915-DIOXOPROSTA-13-ENOATE/NADPH/PROTON.88.)
   NADP+ + (5Z)-(15S)-11-alpha-hydroxy-9,15-dioxoprostanoate <=> H+ + NADPH + 15-dehydro-prostaglandin E2  (cytosol)
   Genes: G_PHVUL.003G295600 [PHVUL.003G295600]

96. RXN-11811
   H+ + ammonia <=> ammonium  (cytosol)

97. RXN-17900
   ammonium + phosphoribulosylformimino-AICAR-phosphate => H+ + H2O + 5-amino-1-(5-phospho-D-ribosyl)imidazole-4-carboxamide + D-erythro-imidazole-glycerol-phosphate  (cytosol)
   Genes: G_PHVUL.006G046400 [PHVUL.006G046400]

98. RXN-10454
   (-)-jasmonoyl-L-isoleucine => (+)-7-epi-jasmonoyl-L-isoleucine  (cytosol)

99. RXN-18484, EC 3.5.1.127
   H2O + (+)-7-epi-jasmonoyl-L-isoleucine => L-isoleucine + (+)-7-epi-jasmonate  (cytosol)
   Genes: G_PHVUL.005G161700 [PHVUL.005G161700] or G_PHVUL.009G127200 [PHVUL.009G127200] or G_PHVUL.003G055600 [PHVUL.003G055600] or G_PHVUL.010G142600 [PHVUL.010G142600] or G_PHVUL.010G142700 [PHVUL.010G142700]

100. _1.14.13.117-RXN
   2 NADPH + 2 oxygen + L-isoleucine => H2O + 2 NADP+ + CO2 + (1E,2S)-2-methylbutanal oxime  (cytosol)

101. RXN-10430
   ATP + (indol-3-yl)acetate + L-isoleucine => H+ + AMP + diphosphate + IAA-Ile  (cytosol)

102. RXN00001
   H2O + IAA-Ile => (indol-3-yl)acetate + L-isoleucine  (cytosol)

103. RXN-2962-S-HYDROXYMETHYLGLUTATHIONE/NADP//CPD-548/NADPH/PROTON.54.
   NADP+ + S-(hydroxymethyl)glutathione => H+ + NADPH + S-formylglutathione  (cytosol)
   Genes: G_PHVUL.007G154200 [PHVUL.007G154200] or G_PHVUL.001G167100 [PHVUL.001G167100]

104. NUCLEOTIDE-PYROPHOSPHATASE-RXN-CTP/WATER//CMP/PPI/PROTON.26.
   H2O + CTP <=> H+ + diphosphate + CMP  (cytosol)
   Genes: G_PHVUL.003G210800 [PHVUL.003G210800] or G_PHVUL.011G014800 [PHVUL.011G014800] or G_PHVUL.004G176900 [PHVUL.004G176900] or G_PHVUL.007G236950 [PHVUL.007G236950] or G_PHVUL.002G303900 [PHVUL.002G303900]

105. ENOYL-ACP-REDUCT-NADPH-RXN-Stearoyl-ACPs/NADP//NADPH/Octadec-2-enoyl-ACPs/PROTON.54.
   H+ + a (2E)-octadec-2-enoyl-[acp] + NADPH => NADP+ + a stearoyl-[acp]  (cytosol)
   Genes: G_PHVUL.L001386 [PHVUL.L001386]

106. ESTRADIOL-17-BETA-DEHYDROGENASE-RXN-CPD-352/NADP//ESTRONE/NADPH/PROTON.35.
   NADP+ + 17beta-estradiol <=> H+ + NADPH + estrone  (cytosol)
   Genes: G_PHVUL.002G285200 [PHVUL.002G285200] or G_PHVUL.002G285000 [PHVUL.002G285000] or G_PHVUL.002G285100 [PHVUL.002G285100]

107. ESTRADIOL-17-BETA-DEHYDROGENASE-RXN-CPD-352/NAD//ESTRONE/NADH/PROTON.33.
   NAD+ + 17beta-estradiol <=> H+ + NADH + estrone  (cytosol)
   Genes: G_PHVUL.002G285200 [PHVUL.002G285200] or G_PHVUL.002G285000 [PHVUL.002G285000] or G_PHVUL.002G285100 [PHVUL.002G285100]

108. NUCLEOTIDE-PYROPHOSPHATASE-RXN-UTP/WATER//UMP/PPI/PROTON.26.
   H2O + UTP <=> H+ + diphosphate + UMP  (cytosol)
   Genes: G_PHVUL.003G210800 [PHVUL.003G210800] or G_PHVUL.011G014800 [PHVUL.011G014800] or G_PHVUL.004G176900 [PHVUL.004G176900] or G_PHVUL.007G236950 [PHVUL.007G236950] or G_PHVUL.002G303900 [PHVUL.002G303900]

109. 5-NUCLEOTID-RXN-UMP/WATER//URIDINE/Pi.22. (_5-NUCLEOTID-RXN-UMP/WATER//URIDINE/Pi.22.)
   H2O + UMP => phosphate + uridine  (cytosol)
   Genes: G_PHVUL.010G137700 [PHVUL.010G137700] or G_PHVUL.003G059600 [PHVUL.003G059600] or G_PHVUL.003G152500 [PHVUL.003G152500] or G_PHVUL.003G122300 [PHVUL.003G122300] or G_PHVUL.009G220400 [PHVUL.009G220400] or G_PHVUL.009G231200 [PHVUL.009G231200] or G_PHVUL.009G058000 [PHVUL.009G058000] or G_PHVUL.005G157500 [PHVUL.005G157500] or G_PHVUL.008G089100 [PHVUL.008G089100] or G_PHVUL.007G056000 [PHVUL.007G056000] or G_PHVUL.007G137100 [PHVUL.007G137100] or G_PHVUL.002G045800 [PHVUL.002G045800]

110. RXNQT-4150, EC 3.1.3.5
   H2O + UMP => phosphate + uridine  (cytosol)
   Genes: G_PHVUL.002G045800 [PHVUL.002G045800] or G_PHVUL.007G137100 [PHVUL.007G137100] or G_PHVUL.007G056000 [PHVUL.007G056000] or G_PHVUL.008G089100 [PHVUL.008G089100] or G_PHVUL.005G157500 [PHVUL.005G157500] or G_PHVUL.009G058000 [PHVUL.009G058000] or G_PHVUL.009G231200 [PHVUL.009G231200] or G_PHVUL.009G220400 [PHVUL.009G220400] or G_PHVUL.003G122300 [PHVUL.003G122300] or G_PHVUL.003G152500 [PHVUL.003G152500] or G_PHVUL.003G059600 [PHVUL.003G059600] or G_PHVUL.010G137700 [PHVUL.010G137700]